One subsystem of AGORA2 Streptococcus agalactiae GB00932, a genome-scale metabolic model of Streptococcus agalactiae GB00932, version 2.01: 18 reactions and 23 genes.

reaction | equation | compartment | EC | gene rule | PMID
D-Arabinonate hydro-lyase | D-Arabinonate <-> 2-Dehydro-3-deoxy-D-xylonate + H2O | cytosol | - | WP_001270883.1 | -
L-arabinitol:NADP oxidoreductase | L-arabinitol + NADP+ <-> L-arabinose + H+ + NADPH | cytosol | 1.1.1.21 | SAG0363_RS111885 | -
L-arabinose isomerase | L-arabinose <-> L-Ribulose | cytosol | 5.3.1.4 | WP_001294263.1 or SAG0363_RS111120 or SAG0363_RS110950 | -
2-deoxy-D-gluconate 3-dehydrogenase | 2-Deoxy-D-gluconate + NAD+ <-> 3-Dehydro-2-deoxy-D-gluconate + H+ + NADH | cytosol | - | SAG0363_RS116130 | -
D-Gluconate:NAD+ 5-oxidoreductase | D-gluconate + NAD+ <-> 5-Dehydro-D-gluconate + H+ + NADH | cytosol | - | WP_000139169.1 | -
ATP:D-galacturonate 1-phosphotransferase | ATP + D-Galacturonate <-> ADP + D-Galacturonate 1-phosphate | cytosol | - | udk | -
glucuronate isomerase (D-glucuronate) | D-glucuronate <-> D-Fructuronate | cytosol | 5.3.1.12 | WP_000143787.1 or SAG0363_RS115110 | -
Mannonate oxidoreductase | D-Mannonate + NAD+ <-> D-Fructuronate + H+ + NADH | cytosol | 1.1.1.57 | SAG0363_RS115100 | -
glucuronate isomerase (D-galacturonate) | D-Galacturonate <-> D-Tagaturonate | cytosol | 5.3.1.12 | SAG0363_RS115110 or WP_000143787.1 | -
D-mannonate hydrolyase | D-Mannonate -> 2-Dehydro-3-deoxy-D-gluconate + H2O | cytosol | 4.2.1.8 | SAG0363_RS115105 or WP_000426044.1 | -
2-dehydro-3-deoxygluconokinase | 2-Dehydro-3-deoxy-D-gluconate + ATP -> 2-Dehydro-3-deoxy-D-gluconate 6-phosphate + ADP + H+ | cytosol | 2.7.1.178, 2.7.1.45 | (SAG0363_RS116120 or SAG0363_RS115130) or SAG0363_RS114465 | -
2-deoxy-D-gluconate 3-dehydrogenase | 2-Dehydro-3-deoxy-D-gluconate + NAD+ <-> 2,5-Diketo-3-deoxy-D-gluconate + H+ + NADH | cytosol | - | SAG0363_RS116130 | -
L-ribulose-5-phosphate 3-epimerase | L-Ribulose 5-phosphate <-> L-Xylulose 5-phosphate | cytosol | 5.1.3.22, 5.-.-.- | 1154954.3.1913_38.peg | -
L-ribulose-phosphate 4-epimerase | L-Ribulose 5-phosphate <-> D-xylulose 5-phosphate(2-) | cytosol | 5.1.3.4 | WP_001129982.1 or SAG0363_RS110360 | -
Rhamnulose-1-phosphate aldolase (xylulose-1-phosphate) | L-Xylulose 1-phosphate -> Dihydroxyacetone phosphate + glycolaldehyde | cytosol | 4.1.2.19 | SAG0363_RS110415 | -
UDP galactose:undecaprenyl-phosphate galactose phosphotransferase | Undecaprenyl phosphate + UDP-D-galactose(2-) <-> alpha-D-Galactosyl-diphosphoundecaprenol + UMP | cytosol | - | SAG0363_RS118130 | -
UDP-glucose 4,6-hydro-lyase (UDP-4-dehydro-6-deoxy-D-glucose-forming) | UDPglucose <-> H2O + UDP-4-dehydro-6-deoxy-D-glucose | cytosol | - | SAG0363_RS115105 or WP_000426044.1 | -
xylose isomerase | aldehydo-D-xylose <-> D-xylulose | cytosol | 5.3.1.5 | SAG0363_RS117760 or QOR44_RS02235 | -

Subsystem: Pentose and glucuronate interconversions